One subsystem of Phycisphaera-mikurensis (paromita98/RECONSTRUCTION-OF-GENOME-SCALE-METABOLIC-MODEL), a genome-scale metabolic model of Phycisphaera mikurensis: 4 reactions and 1 gene.

1. Glyoxylate:NADP+ oxidoreductase (CoA-oxalylating), EC 1.2.1.17
   Glyoxalate + NADP + CoA <=> NADPH + Oxalyl-CoA  (cytosol)
   Genes: NC_017080_1_2069584_2068169
   KEGG R00468; MetaNetX MNXR106544

2. Succinyl-CoA:oxalate CoA-transferase, EC 2.8.3.2
   H+ + Oxalate + Succinyl-CoA <=> Succinate + Oxalyl-CoA  (cytosol)
   KEGG R01559; MetaNetX MNXR107052

3. oxalyl-CoA carboxy-lyase (formyl-CoA-forming), EC 4.1.1.8
   H+ + Oxalyl-CoA => CO2 + Formyl-CoA  (cytosol)
   KEGG R01908; MetaNetX MNXR102239

4. Formyl-CoA hydrolase, EC 3.1.2.10
   H2O + Formyl-CoA => 2 H+ + Formate + CoA  (cytosol)
   KEGG R00521; MetaNetX MNXR99473

Subsystem: oxalate degradation III